Methane metabolism in Lacticaseibacillus paracasei subsp. paracasei Lpp46
Subsystem of Lactobacillus paracasei subsp. paracasei Lpp46 (Tjmoutinho/Lactobacillus), a genome-scale metabolic model of Lacticaseibacillus paracasei subsp. paracasei Lpp46. It holds 4 reactions and 8 genes.
The model file names no subsystems; reactions are grouped by the subsystem or pathway that their identifiers have in BiGG, VMH, KEGG or MetaCyc, so a group may be only a fragment of its pathway.

- D-arabino-6-Phospho-hex-3-ulose <-> D-fructose-6-phosphate in the cytosol. D-arabino-hex-3-ulose-6-phosphate isomerase (EC 5.3.1.27), encoded by 1256222_._3_._peg_._1998.
- ATP + D-fructose-6-phosphate <-> ADP + H+ + D-fructose-1,6-bisphosphate in the cytosol. ATP:D-fructose-6-phosphate 1-phosphotransferase (EC 2.7.1.11), encoded by 1256222_._3_._peg_._989 or 1256222_._3_._peg_._412.
- H2O + D-fructose-1,6-bisphosphate -> Phosphate + D-fructose-6-phosphate in the cytosol. D-Fructose-1,6-bisphosphate 1-phosphohydrolase (EC 3.1.3.11), encoded by 1256222_._3_._peg_._1478 or 1256222_._3_._peg_._408.
- D-fructose-1,6-bisphosphate <-> Glycerone-phosphate + Glyceraldehyde3-phosphate in the cytosol. D-fructose-1,6-bisphosphate D-glyceraldehyde-3-phosphate-lyase (glycerone-phosphate-forming) (EC 4.1.2.13), encoded by 1256222_._3_._peg_._2380 or 1256222_._3_._peg_._2848 or 1256222_._3_._peg_._885.

Genes: 1256222_._3_._peg_._989, 1256222_._3_._peg_._412, 1256222_._3_._peg_._1478, 1256222_._3_._peg_._408, 1256222_._3_._peg_._2380, 1256222_._3_._peg_._2848, 1256222_._3_._peg_._885, 1256222_._3_._peg_._1998